One subsystem of S1SBMLmodel (Benjamin-Reyes-S/MitoCore-curation-workflow), a genome-scale metabolic model of Homo sapiens: 9 reactions and 4 genes.

1. LYSOXc MitoCore L-Lysine + Oxygen + H2O --> 6-Amino-2-oxohexanoate + Ammonia + Hydrogen peroxide, EC 1.4.3.14
   H2O + Oxygen + L-Lysine → Hydrogen peroxide + Ammonia + 6-Amino-2-oxohexanoate  (cytosol)
   Genes: unknown gene

2. PPD2CSPc MitoCore 6-Amino-2-oxohexanoate --> delta1-Piperideine-2-carboxylate + H2O
   6-Amino-2-oxohexanoate ⇌ H2O + delta1-Piperideine-2-carboxylate  (cytosol)
   Genes: Non-Enzymatic

3. 1PPDCRc MitoCore delta1-Piperideine-2-carboxylate + NADH + H+ --> L-Pipecolate + NAD+, EC 1.5.1.1, 1.5.1.21
   H + delta1-Piperideine-2-carboxylate + NADH → L-Pipecolate + NAD  (cytosol)
   Genes: unknown gene

4. LPCOXc MitoCore L-Pipecolate + Oxygen --> (S)-2,3,4,5-Tetrahydropyridine-2-carboxylate + Hydrogen peroxide, EC 1.5.3.7
   Oxygen + L-Pipecolate → Hydrogen peroxide + H + (S)-2,3,4,5-Tetrahydropyridine-2-carboxylate  (cytosol)
   Genes: PIPOX

5. RE1254C (S)-2,3,4,5-Tetrahydropyridine-2-carboxylate + H2O --> L-2-Aminoadipate 6-semialdehyde, EC 1.4.1.18
   H2O + H + (S)-2,3,4,5-Tetrahydropyridine-2-carboxylate ⇌ L-2-Aminoadipate 6-semialdehyde  (cytosol)
   Genes: unknown gene

6. r0594 L-2-Aminoadipate6-semialdehyde+NAD++H2O-->L-2-Aminoadipate+NADH+H+, EC 1.2.1.31
   H2O + NAD + L-2-Aminoadipate 6-semialdehyde → 2 H + NADH + L-2-Aminoadipate  (cytosol)
   Genes: ALDH7A1

7. 2AMADPTmB MitoCore Oxodicarboxylate carrier (ODC) - L-aminoadipate (in) for oxoglutarate (out)
   2-Oxoglutarate [mitochondrion] + L-2-Aminoadipate [cytosol] + 0.82 Proton Motive Force [cytosol] → 2-Oxoglutarate [cytosol] + L-2-Aminoadipate [mitochondrion] + 0.82 Proton Motive Force [mitochondrion]
   Genes: SLC25A21

8. 2AMADPTmC MitoCore Oxodicarboxylate carrier (ODC) reverse - L-aminoadipate (out) for oxoglutarate (in)
   2-Oxoglutarate [cytosol] + L-2-Aminoadipate [mitochondrion] + H [cytosol] + 0.18 Proton Motive Force [cytosol] → 2-Oxoglutarate [mitochondrion] + L-2-Aminoadipate [cytosol] + H [mitochondrion] + 0.18 Proton Motive Force [mitochondrion]
   Genes: SLC25A21

9. 1PPDCRc NADPH MitoCore delta1-Piperideine-2-carboxylate + NADPH + H+ --> L-Pipecolate + NADP+, EC 1.5.1.1, 1.5.1.21
   H + delta1-Piperideine-2-carboxylate + NADPH → L-Pipecolate + NADP  (cytosol)
   Genes: unknown gene

Genes: Non-Enzymatic, PIPOX, ALDH7A1, SLC25A21

Subsystem: Lysine degradation (L-pipecolate pathway)